Phenylpropanoid biosynthesis in Drosophila melanogaster
Subsystem of Path2Models BMID000000141998, a genome-scale metabolic model of Drosophila melanogaster. It holds 28 reactions and 8 genes.
The model assigns no subsystems; reactions are grouped by the KEGG pathway of their KEGG reaction, so a group may be only a fragment of its pathway. Arrows are two-way because the pipeline did not curate directions.

- H2O + coumarin ⇌ H(+) + cis-2-coumarate in the intracellular. R04999, no gene assigned. KEGG R04999.
- H(+) + feruloyl-CoA + NADPH ⇌ CoA + NADP(+) + coniferyl aldehyde in the intracellular. Coniferyl aldehyde:NADP+ oxidoreductase (CoA-feruloylating) (EC 1.2.1.44), no gene assigned. KEGG R02193.
- H(+) + NADPH + coniferyl aldehyde ⇌ NADP(+) + coniferol in the intracellular. coniferyl alcohol:NADP+ oxidoreductase (EC 1.1.1.194, 1.1.1.195), no gene assigned. KEGG R02593.
- coniferol ⇌ guaiacyl lignin in the intracellular. Donor:hydrogen-peroxide oxidoreductase (EC 1.11.1.21, 1.11.1.7), encoded by Prx6c or Prx6b or Prx6a. KEGG R02596.
- H2O + caffeoylshikimate + NADP(+) ⇌ H(+) + 4-coumaroylshikimate + dioxygen + NADPH in the intracellular. trans-5-O-(4-coumaroyl)-D-shikimate,NADPH:oxygen oxidoreductase (3'-hydorxylating) (EC 1.14.13.36), no gene assigned. KEGG R06582.
- CoA + 4-coumaroylshikimate ⇌ 4-coumaroyl-CoA + shikimate in the intracellular. 4-Coumaroyl-CoA:shikimate O-(hydroxycinnamoyl)transferase (EC 2.3.1.133), no gene assigned. KEGG R02416.
- CoA + trans-5-O-(4-coumaroyl)-D-quinate ⇌ 4-coumaroyl-CoA + (-)-quinate in the intracellular. p-coumaroyl-CoA:quinate hydroxycinnamoyltransferase (EC 2.3.1.133), no gene assigned. KEGG R07432.
- H(+) + 4-coumaroyl-CoA + NADPH ⇌ CoA + coumaraldehyde + NADP(+) in the intracellular. 4-Hydroxycinnamyl aldehyde:NADP+ oxidoreductase (CoA-hydroxycinnamoylating) (EC 1.2.1.44), no gene assigned. KEGG R01615.
- H(+) + coumaraldehyde + NADPH ⇌ 4-hydroxycinnamyl alcohol + NADP(+) in the intracellular. 4-coumaryl alcohol:NADP+ oxidoreductase (EC 1.1.1.195), no gene assigned. KEGG R07437.
- 4-hydroxycinnamyl alcohol ⇌ p-hydroxyphenyl lignin in the intracellular. Donor:hydrogen-peroxide oxidoreductase (EC 1.11.1.21, 1.11.1.7), encoded by Prx6c or Prx6b or Prx6a. KEGG R04007.
- H(+) + sinapoyl aldehyde + NADPH ⇌ sinapyl alcohol + NADP(+) in the intracellular. Sinapyl alcohol:NADP+ oxidoreductase (EC 1.1.1.195), no gene assigned. KEGG R03918.
- sinapyl alcohol ⇌ syringal lignin in the intracellular. Donor:hydrogen-peroxide oxidoreductase (EC 1.11.1.21, 1.11.1.7), encoded by Prx6c or Prx6b or Prx6a. KEGG R03919.
- H(+) + trans-5-O-(4-coumaroyl)-D-quinate + dioxygen + NADPH ⇌ chlorogenate + H2O + NADP(+) in the intracellular. trans-5-O-(4-coumaroyl)-D-quinate,NADPH:oxygen oxidoreductase (3'-hydorxylating) (EC 1.14.13.36), no gene assigned. KEGG R04342.
- CoA + chlorogenate ⇌ caffeoyl-CoA + (-)-quinate in the intracellular. Caffeoyl-CoA:quinate O-(3,4-dihydroxycinnamoyl)transferase (EC 2.3.1.133, 2.3.1.99, 3.1.2.-), no gene assigned. KEGG R01945.
- diphosphate(3-) + AMP + caffeoyl-CoA ⇌ CoA + ATP + trans-caffeate in the intracellular. Caffeate:CoA ligase (AMP-forming) (EC 6.2.1.12), encoded by MetaCyc_FBGN0038734_MONOMER or MetaCyc_FBGN0035641_MONOMER or MetaCyc_FBGN0033733_MONOMER or MetaCyc_FBGN0034553_MONOMER or MetaCyc_FBGN0035006_MONOMER. KEGG R01943.
- H(+) + S-adenosyl-L-homocysteine + ferulate ⇌ S-adenosyl-L-methionine + trans-caffeate in the intracellular. S-Adenosyl-L-methionine:3,4-dihydroxy-trans-cinnamate 3-O-methyltransferase (EC 2.1.1.68), no gene assigned. KEGG R03366.
- H(+) + S-adenosyl-L-homocysteine + sinapoyl aldehyde ⇌ S-adenosyl-L-methionine + 5-hydroxy-coniferaldehyde in the intracellular. S-adenosyl-L-methionine:3,4-dihydroxy-trans-cinnamate 3-O-methyltransferase (EC 2.1.1.68), no gene assigned. KEGG R06576.
- H2O + 5-hydroxy-coniferaldehyde + NADP(+) ⇌ H(+) + dioxygen + NADPH + coniferyl aldehyde in the intracellular. R06572 (EC 1.14.13.-), no gene assigned. KEGG R06572.
- H2O + NADP(+) + trans-4-coumarate ⇌ H(+) + dioxygen + (2E)-3-phenylprop-2-enoate + NADPH in the intracellular. trans-cinnamate,NADPH:oxygen oxidoreductase (4-hydroxylating) (EC 1.14.13.11), no gene assigned. KEGG R02253.
- NH4(+) + (2E)-3-phenylprop-2-enoate ⇌ L-phenylalanine in the intracellular. L-phenylalanine ammonia-lyase (trans-cinnamate-forming) (EC 4.3.1.24, 4.3.1.25, 4.3.1.5), no gene assigned. KEGG R00697.
- 2-coumarate + H2O + NADP(+) ⇌ H(+) + dioxygen + (2E)-3-phenylprop-2-enoate + NADPH in the intracellular. trans-Cinnamate,NADPH:oxygen oxidoreductase (2-hydroxylating) (EC 1.14.13.14), no gene assigned. KEGG R02254.
- H(+) + S-adenosyl-L-homocysteine + feruloyl-CoA ⇌ S-adenosyl-L-methionine + caffeoyl-CoA in the intracellular. S-Adenosyl-L-methionine:caffeoyl-CoA 3-O-methyltransferase (EC 2.1.1.104), no gene assigned. KEGG R01942.
- CoA + caffeoylshikimate ⇌ caffeoyl-CoA + shikimate in the intracellular. 5-O-caffeoylshikimic acid:shikimate hydroxycinnamoyltransferase (EC 2.3.1.133, 3.1.2.-), no gene assigned. KEGG R07433.
- diphosphate(3-) + AMP + 4-coumaroyl-CoA ⇌ CoA + ATP + trans-4-coumarate in the intracellular. 4-Coumarate:CoA ligase (AMP-forming) (EC 6.2.1.12), encoded by MetaCyc_FBGN0038734_MONOMER or MetaCyc_FBGN0035641_MONOMER or MetaCyc_FBGN0033733_MONOMER or MetaCyc_FBGN0034553_MONOMER or MetaCyc_FBGN0035006_MONOMER. KEGG R01616.
- 2-coumarate + UDP-D-glucose(2-) ⇌ H(+) + UDP + trans-beta-D-glucosyl-2-hydroxycinnamate in the intracellular. UDPglucose:trans-2-hydroxycinnamate O-beta-D-glucosyltransferase (EC 2.4.1.114), no gene assigned. KEGG R03710.
- trans-beta-D-glucosyl-2-hydroxycinnamate ⇌ cis-beta-D-glucosyl-2-hydroxycinnamate in the intracellular. R04686 (EC 5.2.1.-), no gene assigned. KEGG R04686.
- diphosphate(3-) + AMP + 5-hydroxy-feruloyl-CoA ⇌ CoA + ATP + 5-hydroxyferulate in the intracellular. 4-coumarate:CoA ligase (AMP-forming) (EC 6.2.1.12), encoded by MetaCyc_FBGN0038734_MONOMER or MetaCyc_FBGN0035641_MONOMER or MetaCyc_FBGN0033733_MONOMER or MetaCyc_FBGN0034553_MONOMER or MetaCyc_FBGN0035006_MONOMER. KEGG R06583.
- diphosphate(3-) + AMP + feruloyl-CoA ⇌ CoA + ATP + ferulate in the intracellular. Ferulate:CoA ligase (AMP-forming) (EC 6.2.1.12, 6.2.1.34), no gene assigned. KEGG R02194.

Genes: Prx6c, Prx6b, Prx6a, MetaCyc_FBGN0038734_MONOMER, MetaCyc_FBGN0035641_MONOMER, MetaCyc_FBGN0033733_MONOMER, MetaCyc_FBGN0034553_MONOMER, MetaCyc_FBGN0035006_MONOMER